AGORA2 Escherichia coli DEC3A: Nitrogen metabolism
Organism: Escherichia coli DEC3A
7 reactions and 6 genes.

1. carbamate hydro-lyase, EC 4.2.1.104
   Cyanate + Water => Carbamate  (cytosol)
   Genes: WP_000616247.1 or BD49_RS23350

2. carbamate hydro-lyase, EC 4.2.1.104
   Carbamate + 2 proton <=> Carbon dioxide + Ammonium  (cytosol)
   Genes: BD49_RS23350 or WP_000616247.1

3. Cyanate C-N-lyase
   Cyanate + proton + Bicarbonate <=> Carbamate + Carbon dioxide  (cytosol)
   Genes: BD49_RS23350 or WP_000616247.1

4. NADH:hydroxylamine oxidoreductase
   Water + Nicotinamide adenine dinucleotide + Ammonium <=> 2 proton + Hydroxylamine + Nicotinamide adenine dinucleotide - reduced  (cytosol)
   Genes: WP_000458817.1 or BD49_RS20160

5. nitric oxide dioxygenase, EC 1.14.12.17
   Nicotinamide adenine dinucleotide - reduced + 2 Nitric oxide + 2 O2 => proton + Nicotinamide adenine dinucleotide + 2 Nitrate  (cytosol)
   Genes: 868143.3.3403_88.peg

6. nitric oxide dioxygenase, EC 1.14.12.17
   Nicotinamide adenine dinucleotide phosphate - reduced + 2 Nitric oxide + 2 O2 => proton + Nicotinamide adenine dinucleotide phosphate + 2 Nitrate  (cytosol)
   Genes: 868143.3.3403_88.peg

7. Ureidoglycolate hydrolase, EC 3.5.3.19
   Water + 2 proton + (-)-Ureidoglycolate => Carbon dioxide + glyoxylate + 2 Ammonium  (cytosol)
   Genes: BD49_RS23820